# Cardiolipin Biosynthesis CL(a-13:0/i-13:0/15:0/i-21:0) (SMP0433354, PW448003)

Organism: Mus musculus
Category: Metabolite Pathway / Metabolic
Propagated by homology from PW385961

## Description
Cardiolipin (CL) is an important component of the inner mitochondrial membrane where it constitutes about 20% of the total lipid composition. It is essential for the optimal function of numerous enzymes that are involved in mitochondrial energy metabolism (Wikipedia). Cardiolipin biosynthesis occurs mainly in the mitochondria, but there also exists an alternative synthesis route for CDP-diacylglycerol that takes place in the endoplasmic reticulum. This second route may supplement this pathway. All membrane-localized enzymes are coloured dark green in the image. First, dihydroxyacetone phosphate (or glycerone phosphate) from glycolysis is used by the cytosolic enzyme glycerol-3-phosphate dehydrogenase [NAD(+)] to synthesize sn-glycerol 3-phosphate. Second, the mitochondrial outer membrane enzyme glycerol-3-phosphate acyltransferase esterifies an acyl-group to the sn-1 position of sn-glycerol 3-phosphate to form 1-acyl-sn-glycerol 3-phosphate (lysophosphatidic acid or LPA). Third, the enzyme 1-acyl-sn-glycerol-3-phosphate acyltransferase converts LPA into phosphatidic acid (PA or 1,2-diacyl-sn-glycerol 3-phosphate) by esterifying an acyl-group to the sn-2 position of the glycerol backbone. PA is then transferred to the inner mitochondrial membrane to continue cardiolipin synthesis. Fourth, magnesium-dependent phosphatidate cytidylyltransferase catalyzes the conversion of PA into CDP-diacylglycerol. Fifth, CDP-diacylglycerol--glycerol-3-phosphate 3-phosphatidyltransferase synthesizes phosphatidylglycerophosphate (PGP). Sixth, phosphatidylglycerophosphatase and protein-tyrosine phosphatase dephosphorylates PGP to form phosphatidylglycerol (PG). Last, cardiolipin synthase catalyzes the synthesis of cardiolipin by transferring a phosphatidyl group from a second CDP-diacylglycerol to PG. It requires a divalent metal cation cofactor.

## Reactions among these elements
1. Dihydroxyacetone phosphate + NADH => Glycerol 3-phosphate + NAD; catalysed by Glycerol-3-phosphate dehydrogenase [NAD(+)], cytoplasmic (Gpd1)
2. Anteisotridecanoyl-CoA + Glycerol 3-phosphate => Coenzyme A + LysoPA(a-13:0/0:0); catalysed by Glycerol-3-phosphate acyltransferase
3. LysoPA(a-13:0/0:0) + Isotridecanoyl-CoA => PA(a-13:0/i-13:0) + Coenzyme A; catalysed by 1-Acyl-sn-glycerol-3-phosphate acyltransferase epsilon
4. Cytidine triphosphate + PA(a-13:0/i-13:0) => Pyrophosphate + CDP-DG(a-13:0/i-13:0); catalysed by Phosphatidate cytidylyltransferase 2
5. CDP-DG(a-13:0/i-13:0) + Glycerol 3-phosphate => PGP(a-13:0/i-13:0) + Cytidine monophosphate; catalysed by CDP-diacylglycerol--glycerol-3-phosphate 3-phosphatidyltransferase, mitochondrial

## Proteins
Glycerol-3-phosphate dehydrogenase [NAD(+)], cytoplasmic (Gpd1, P13707); Glycerol-3-phosphate dehydrogenase [NAD(+)], cytoplasmic (Gpd1, Q5DTS5); 1-Acyl-sn-glycerol-3-phosphate acyltransferase epsilon (Agpat5, Q9D1E8); 1-acyl-sn-glycerol-3-phosphate acyltransferase epsilon (Agpat5, Q8CGN6); Phosphatidate cytidylyltransferase 2 (Cds2, Q99L43); Phosphatidate cytidylyltransferase 2 (Cds2, Q6NSU1); CDP-diacylglycerol--glycerol-3-phosphate 3-phosphatidyltransferase, mitochondrial (Pgs1, Q8BHF7); CDP-diacylglycerol--glycerol-3-phosphate 3-phosphatidyltransferase, mitochondrial (Pgs1, Q8R4R7); Phosphatidylglycerophosphatase and protein-tyrosine phosphatase 1 (Ptpmt1, Q66GT5); Phosphatidylglycerophosphatase and protein-tyrosine phosphatase 1 (Ptpmt1, Q9D622); Glycerol-3-phosphate acyltransferase; Cardiolipin synthase

## Genes in the diagram
Gpam, Crls1

## Metabolites
Anteisotridecanoyl-CoA; CDP-DG(a-13:0/i-13:0); Coenzyme A; Cytidine monophosphate; Cytidine triphosphate; Dihydroxyacetone phosphate; Glycerol 3-phosphate; Hydrogen Ion; Isotridecanoyl-CoA; LysoPA(a-13:0/0:0); NAD; NADH; PA(a-13:0/i-13:0); PG(16:0/16:0); PGP(a-13:0/i-13:0); Phosphate; Pyrophosphate; Water

## References
PMID 3027100, PMID 3755721, PMID 3015943, PMID 1721057, PMID 16682971, PMID 16141072